blankName (saracardoso/Metabolic_Models): Transport reactions (part 12 of 22)
Organism: Homo sapiens
4034 reactions and 586 genes.

- L-iduronic acid [cytosol] => L-iduronic acid [extracellular]. MAR09636, no gene assigned.
- 4-aminobutanal [cytosol] <=> 4-aminobutanal [extracellular]. MAR09638, no gene assigned.
- alloxan [cytosol] => alloxan [extracellular]. MAR09639, no gene assigned. Closed in the default model.
- sphingosine [cytosol] <=> sphingosine [extracellular]. MAR09641, no gene assigned.
- ADP-ribose-2-phosphate [cytosol] => ADP-ribose-2-phosphate [extracellular]. MAR09642, no gene assigned. Closed in the default model.
- G00040 [cytosol] <=> G00040 [extracellular]. MAR09643, no gene assigned.
- G00079 [cytosol] <=> G00079 [extracellular]. MAR09644, no gene assigned.
- G00082 [cytosol] <=> G00082 [extracellular]. MAR09645, no gene assigned.
- V3(NeuAc)2-Gb5Cer [cytosol] <=> V3(NeuAc)2-Gb5Cer [extracellular]. MAR09647, no gene assigned.
- G00086 [cytosol] <=> G00086 [extracellular]. MAR09651, no gene assigned.
- homovanillate [cytosol] => homovanillate [extracellular]. MAR09652, no gene assigned. Closed in the default model.
- 4-hydroxyretinoic acid [cytosol] => 4-hydroxyretinoic acid [extracellular]. MAR09656, no gene assigned. Closed in the default model.
- 3-deoxy-D-glycero-D-galacto-2-nonulosonic acid [cytosol] <=> 3-deoxy-D-glycero-D-galacto-2-nonulosonic acid [extracellular]. MAR09657, no gene assigned.
- eumelanin [cytosol] => eumelanin [extracellular]. MAR09659, no gene assigned. Closed in the default model.
- dolichol [cytosol] => dolichol [extracellular]. MAR09720, no gene assigned.
- glycogen [cytosol] <=> glycogen [extracellular]. MAR09728, no gene assigned.
- D-glucitol [cytosol] <=> D-glucitol [extracellular]. MAR04312, encoded by ARCN1 or COPE or COPA or COPB1 or COPG2 or COPG1 or COPB2.
- creatine-phosphate [mitochondria] => creatine-phosphate [cytosol]. MAR08430, no gene assigned. MetaNetX MNXR102417. Closed in the default model.
- creatine-phosphate [cytosol] <=> creatine-phosphate [extracellular]. Transport of Creatine Phosphate, Extracellular (Assumed Diffusion), no gene assigned.
- (S)-3-sulfolactate [mitochondria] => (S)-3-sulfolactate [cytosol]. MAR08070, no gene assigned.
- (S)-3-sulfolactate [cytosol] => (S)-3-sulfolactate [extracellular]. MAR08071, no gene assigned. MetaNetX MNXR104441.
- SAM [cytosol] => SAM [mitochondria]. MAR09015, encoded by SLC25A26. PMID 14674884.
- CDP [cytosol] => CDP [mitochondria]. MAR09019, no gene assigned. Closed in the default model.
- pentanoyl-CoA [cytosol] <=> pentanoyl-CoA [mitochondria]. MAR00166, no gene assigned.
- heptanoyl-CoA [cytosol] => heptanoyl-CoA [mitochondria]. MAR00172, no gene assigned. Closed in the default model.
- octanoyl-CoA [cytosol] => octanoyl-CoA [mitochondria]. MAR00175, no gene assigned. Closed in the default model.
- nonanoyl-CoA [cytosol] => nonanoyl-CoA [mitochondria]. MAR00178, no gene assigned. Closed in the default model.
- decanoyl-CoA [cytosol] => decanoyl-CoA [mitochondria]. MAR00182, no gene assigned. Closed in the default model.
- undecanoyl-CoA [cytosol] => undecanoyl-CoA [mitochondria]. MAR00185, no gene assigned. Closed in the default model.
- acyl-CoA pool [cytosol] => acyl-CoA pool [mitochondria]. MAR00578, no gene assigned. PMID 1550861.
- CL pool [cytosol] <=> CL pool [mitochondria]. MAR00587, no gene assigned.
- 5(S)-HPETE [cytosol] <=> 5(S)-HPETE [mitochondria]. MAR00962, no gene assigned.
- 5-oxo-6-trans-LTB4 [cytosol] <=> 5-oxo-6-trans-LTB4 [mitochondria]. MAR01145, no gene assigned.
- 3-oxo-10(R)-hydroxy-octadeca-(6E,8E,12Z)-trienoate [cytosol] <=> 3-oxo-10(R)-hydroxy-octadeca-(6E,8E,12Z)-trienoate [mitochondria]. MAR01173, no gene assigned.
- 5-oxo-(6E)-12-epi-LTB4 [cytosol] <=> 5-oxo-(6E)-12-epi-LTB4 [mitochondria]. MAR01187, no gene assigned.
- 3-oxo-10(S)-hydroxy-octadeca-(6E,8E,12Z)-trienoate [cytosol] <=> 3-oxo-10(S)-hydroxy-octadeca-(6E,8E,12Z)-trienoate [mitochondria]. MAR01215, no gene assigned.
- 20-COOH-10,11-dihydro-LTB4 [cytosol] <=> 20-COOH-10,11-dihydro-LTB4 [mitochondria]. MAR01243, no gene assigned.
- 10,11-dihydro-LTB4-CoA [cytosol] => 10,11-dihydro-LTB4-CoA [mitochondria]. MAR01267, no gene assigned. Closed in the default model.
- 10,11-dihydro-12-epi-LTB4 [cytosol] <=> 10,11-dihydro-12-epi-LTB4 [mitochondria]. MAR01284, no gene assigned.
- HMG-CoA [cytosol] <=> HMG-CoA [mitochondria]. MAR01572, no gene assigned. MetaNetX MNXR100661.
- 5beta-cholestan-3alpha,7alpha,12alpha-triol [cytosol] => 5beta-cholestan-3alpha,7alpha,12alpha-triol [mitochondria]. MAR01602, no gene assigned. PMID 12543708. MetaNetX MNXR105242, MNXR125293. Closed in the default model.
- cholesterol-STAR [cytosol] => cholesterol-STAR [mitochondria]. MAR01925, no gene assigned. Closed in the default model.
- isocaproic-aldehyde [mitochondria] => isocaproic-aldehyde [cytosol]. MAR01930, no gene assigned. MetaNetX MNXR125315.
- isocaproic-aldehyde [cytosol] <=> isocaproic-aldehyde [extracellular]. MAR08100, no gene assigned. MetaNetX MNXR95036.
- pregnenolone [cytosol] <=> pregnenolone [mitochondria]. MAR01936, no gene assigned. MetaNetX MNXR103167.
- 11-deoxycortisol [cytosol] => 11-deoxycortisol [mitochondria]. MAR01994, no gene assigned. PMID 15583024. MetaNetX MNXR125313. Closed in the default model.
- cortisol [cytosol] <=> cortisol [mitochondria]. MAR01997, no gene assigned. MetaNetX MNXR125314.
- 11-deoxycorticosterone [cytosol] => 11-deoxycorticosterone [mitochondria]. MAR02008, no gene assigned. PMID 15583024. MetaNetX MNXR125312.
- aldosterone [mitochondria] => aldosterone [cytosol]. MAR02012, no gene assigned.
- aldosterone [cytosol] <=> aldosterone [extracellular]. MAR02013, no gene assigned.
- estrone-2,3-quinone [cytosol] <=> estrone-2,3-quinone [mitochondria]. MAR02065, no gene assigned.
- estrone-3,4-quinone [cytosol] <=> estrone-3,4-quinone [mitochondria]. MAR02080, no gene assigned.
- 17beta-estradiol-3,4-quinone [cytosol] + H+ [inner mitochondria] => 17beta-estradiol-3,4-quinone [mitochondria] + H+ [mitochondria]. MAR02094, no gene assigned.
- 17beta-estradiol-2,3-quinone [cytosol] <=> 17beta-estradiol-2,3-quinone [mitochondria]. MAR02105, no gene assigned.
- 2-methyl-3-oxopropanoate [cytosol] => 2-methyl-3-oxopropanoate [mitochondria]. MAR03762, no gene assigned. Closed in the default model.
- methylmalonate [cytosol] <=> methylmalonate [mitochondria]. MAR03789, no gene assigned.
- L-glutamate 5-semialdehyde [cytosol] <=> L-glutamate 5-semialdehyde [mitochondria]. MAR03818, no gene assigned.
- H2O2 [cytosol] => H2O2 [mitochondria]. MAR03946, no gene assigned. MetaNetX MNXR98640. Closed in the default model.
- aminoacetone [mitochondria] => aminoacetone [cytosol]. MAR03954, no gene assigned. MetaNetX MNXR95150.
- aminoacetone [extracellular] <=> aminoacetone [cytosol]. Assumed Passive Diffusion into Extracellular Space, no gene assigned.
- thiamin-PP [cytosol] + H+ [inner mitochondria] => H+ [mitochondria] + thiamin-PP [mitochondria]. MAR04205, no gene assigned. Closed in the default model.
- nicotinamide D-ribonucleotide [cytosol] => nicotinamide D-ribonucleotide [mitochondria]. MAR04266, no gene assigned. Closed in the default model.
- phenylacetaldehyde [cytosol] + H+ [inner mitochondria] => H+ [mitochondria] + phenylacetaldehyde [mitochondria]. MAR04684, no gene assigned. Closed in the default model.
- pantetheine [cytosol] => pantetheine [mitochondria]. MAR04720, no gene assigned. MetaNetX MNXR105410. Closed in the default model.
- N-pantothenoylcysteine [cytosol] <=> N-pantothenoylcysteine [mitochondria]. MAR04729, no gene assigned. MetaNetX MNXR105422.
- 2-aminoadipate 6-semialdehyde [cytosol] + L-2-aminoadipate [mitochondria] => 2-aminoadipate 6-semialdehyde [mitochondria] + L-2-aminoadipate [cytosol]. MAR04738, no gene assigned. MetaNetX MNXR106331. Closed in the default model.
- protoporphyrinogen IX [cytosol] => protoporphyrinogen IX [mitochondria]. MAR04754, encoded by ABCB6. MetaNetX MNXR103127.
- protoporphyrin [cytosol] => protoporphyrin [mitochondria]. MAR04756, encoded by ABCB6. Closed in the default model.
- heme [cytosol] => heme [mitochondria]. MAR04760, encoded by ABCB6. PMID 17785948. MetaNetX MNXR102625. Closed in the default model.
- GDP [cytosol] + GTP [mitochondria] => GDP [mitochondria] + GTP [cytosol]. MAR04843, encoded by ALDH3A1 or ALDH3B2 or ALDH1A3. PMID 11078702. MetaNetX MNXR105390. Closed in the default model.
- dUMP [mitochondria] => dUMP [cytosol]. MAR04850, no gene assigned. PMID 12657464, 14519855, 16194150. MetaNetX MNXR97813. Closed in the default model.
- dUMP [cytosol] <=> dUMP [nucleus]. MAR07859, no gene assigned. MetaNetX MNXR97813.
- malonate [cytosol] + Pi [mitochondria] => malonate [mitochondria] + Pi [cytosol]. MAR04870, encoded by SLC25A10. PMID 14598172, 10585886, 4424886, 4441366, 5099217, 8329439. MetaNetX MNXR105397.
- NH3 [cytosol] => NH3 [mitochondria]. MAR04874, no gene assigned. PMID 3888072. MetaNetX MNXR101950. Closed in the default model.
- H2O [cytosol] => H2O [mitochondria]. MAR04888, encoded by AQP8. PMID 3888072, 4684694. Rhea 29670, 29667; MetaNetX MNXR98641. Closed in the default model.
- O2 [cytosol] <=> O2 [mitochondria]. MAR04898, no gene assigned. MetaNetX MNXR102090.
- ATP [cytosol] + Pi [mitochondria] => ATP [mitochondria] + Pi [cytosol]. MAR04905, no gene assigned. PMID 8132483. MetaNetX MNXR105401.
- CoA [cytosol] <=> CoA [mitochondria]. MAR04914, encoded by SLC25A16 or SLC25A42. PMID 14598172, 19429682. MetaNetX MNXR96815.
- CO2 [cytosol] => CO2 [mitochondria]. MAR04922, no gene assigned. PMID 3888072, 911815. MetaNetX MNXR96810. Closed in the default model.
- urea [cytosol] <=> urea [mitochondria]. MAR04951, encoded by AQP9. PMID 10505683, 10747366, 11546670, 12571750, 12856182, 8514890, 9124577. Rhea 32802, 32799; MetaNetX MNXR105156.
- thymine [cytosol] => thymine [mitochondria]. MAR04979, no gene assigned. PMID 12838422, 168203, 3728675, 8438778, 12006583, 14747464, 16595656, 17187757, 17279066, 6778226, 7479738, 7419607, 1260500. MetaNetX MNXR104853.
- dGMP [mitochondria] => dGMP [cytosol]. MAR04998, no gene assigned. MetaNetX MNXR97322.
- dihydrothymine [mitochondria] => dihydrothymine [cytosol]. MAR05014, no gene assigned. PMID 1260500. MetaNetX MNXR105411.
- dihydrothymine [cytosol] + Na+ [cytosol] <=> Na+ [extracellular] + dihydrothymine [extracellular]. Transport of 5, 6-Dihydrothymine, Sodium Symport (EC 3.1.1.4), no gene assigned.
- dihydrothymine [cytosol] => dihydrothymine [extracellular]. Transport of 5, 6-Dihydrothymine, Diffusion (EC 3.1.1.4), no gene assigned. Closed in the default model.
- NH4+ [cytosol] => NH4+ [mitochondria]. MAR05022, encoded by RHAG or RHBG or RHCG. Rhea 28750, 28747; MetaNetX MNXR101950. Closed in the default model.
- guanosine [mitochondria] => guanosine [cytosol]. MAR05036, encoded by SLC29A1. PMID 12838422, 12006583, 14747464, 16595656, 17187757, 17279066, 7479738. MetaNetX MNXR100433.
- guanosine [cytosol] => guanosine [extracellular]. MAR05037, encoded by SLC29A1 or SLC29A2. PMID 12838422, 12006583, 14747464, 16595656, 17187757, 17279066, 7479738. MetaNetX MNXR100433. Closed in the default model.
- guanosine [extracellular] + Na+ [extracellular] => guanosine [cytosol] + Na+ [cytosol]. MAR05129, encoded by SLC28A2 or SLC28A3. PMID 12856181, 10772724. MetaNetX MNXR100435. Closed in the default model.
- guanosine [cytosol] => guanosine [lysosome]. MAR07729, encoded by SLC29A3. MetaNetX MNXR100433. Closed in the default model.
- guanosine [extracellular] + H+ [extracellular] <=> guanosine [cytosol] + H+ [cytosol]. Guanosine Transport in via Proton Symport Reversible, encoded by SLC28A3. Rhea 29586, 29583; MetaNetX MNXR100434.
- guanosine [extracellular] + 2 Na+ [extracellular] => guanosine [cytosol] + 2 Na+ [cytosol]. MAR06360, encoded by SLC28A3. PMID 12856181. MetaNetX MNXR100436.
- Pi [cytosol] + H+ [inner mitochondria] => H+ [mitochondria] + Pi [mitochondria]. MAR05043, encoded by SLC25A3. PMID 14598172, 18406340, 2670944, 8132483. MetaNetX MNXR102872.
- mitoApo-[ACP] [cytosol] => mitoApo-[ACP] [mitochondria]. MAR05222, no gene assigned. Closed in the default model.
- STAR [mitochondria] => STAR [cytosol]. MAR05225, no gene assigned. Closed in the default model.
- STAR [cytosol] => STAR [lysosome]. MAR05224, no gene assigned. Closed in the default model.
- dTMP [cytosol] => dTMP [mitochondria]. MAR05304, no gene assigned. PMID 17124168. MetaNetX MNXR97806. Closed in the default model.
- propanoyl-CoA [cytosol] => propanoyl-CoA [mitochondria]. MAR05361, no gene assigned. MetaNetX MNXR103102. Closed in the default model.
- ADP [cytosol] + ATP [mitochondria] <=> ADP [mitochondria] + ATP [cytosol]. MAR06328, encoded by SLC25A5 or SLC25A4 or SLC25A6. PMID 1459, 18406340, 8132483, 14598172. Rhea 35002, 34999; KEGG R00124; MetaNetX MNXR96123.
- ATP [mitochondria] + dATP [cytosol] => ATP [cytosol] + dATP [mitochondria]. MAR06338, encoded by SLC25A19. PMID 14598172. MetaNetX MNXR97645. Closed in the default model.
- ATP [mitochondria] + dGTP [cytosol] => ATP [cytosol] + dGTP [mitochondria]. MAR06339, encoded by SLC25A19. PMID 14598172. MetaNetX MNXR97670. Closed in the default model.
- ATP [mitochondria] + dUTP [cytosol] => ATP [cytosol] + dUTP [mitochondria]. MAR06340, encoded by SLC25A19. PMID 14598172. MetaNetX MNXR97656. Closed in the default model.
- ADP [mitochondria] + dATP [cytosol] => ADP [cytosol] + dATP [mitochondria]. MAR06341, encoded by SLC25A19. PMID 14598172. MetaNetX MNXR97638. Closed in the default model.
- ADP [mitochondria] + dGTP [cytosol] => ADP [cytosol] + dGTP [mitochondria]. MAR06342, encoded by SLC25A19. PMID 14598172. MetaNetX MNXR97671. Closed in the default model.
- ADP [mitochondria] + dUTP [cytosol] => ADP [cytosol] + dUTP [mitochondria]. MAR06343, encoded by SLC25A19. PMID 14598172. MetaNetX MNXR97655. Closed in the default model.
- 3-carboxy-alpha-chromanol [cytosol] <=> 3-carboxy-alpha-chromanol [mitochondria]. MAR06438, no gene assigned.
- gamma-carboxyethyl-hydroxychroman [mitochondria] => gamma-carboxyethyl-hydroxychroman [cytosol]. MAR06454, no gene assigned.
- 13-carboxy-gamma-tocopherol [cytosol] => 13-carboxy-gamma-tocopherol [mitochondria]. MAR06469, no gene assigned.
- FAD [mitochondria] + FADH2 [cytosol] => FAD [cytosol] + FADH2 [mitochondria]. MAR06513, no gene assigned. MetaNetX MNXR105454. Closed in the default model.
- hydrogen-cyanide [cytosol] <=> hydrogen-cyanide [mitochondria]. MAR06517, no gene assigned. MetaNetX MNXR96957.
- 4-hydroxybenzoate [cytosol] <=> 4-hydroxybenzoate [mitochondria]. MAR06890, no gene assigned.
- all-trans-decaprenyl-diphosphate [cytosol] <=> all-trans-decaprenyl-diphosphate [mitochondria]. MAR06902, no gene assigned.
- H+ [cytosol] => H+ [mitochondria]. MAR07638, encoded by SLC25A14 or UCP1 or SLC25A27 or UCP3 or UCP2. MetaNetX MNXR100765.
- glyoxalate [cytosol] => glyoxalate [mitochondria]. MAR07708, no gene assigned. MetaNetX MNXR100306. Closed in the default model.
- succinyl-CoA [cytosol] + H+ [inner mitochondria] => H+ [mitochondria] + succinyl-CoA [mitochondria]. MAR07757, encoded by DBI.
- SAH [cytosol] + SAM [mitochondria] <=> SAH [mitochondria] + SAM [cytosol]. MAR07769, encoded by SLC25A26. PMID 14674884. MetaNetX MNXR95811.
- ATP [mitochondria] + dTTP [cytosol] => ATP [cytosol] + dTTP [mitochondria]. MAR07833, encoded by SLC25A19. MetaNetX MNXR97657. Closed in the default model.
- ADP [mitochondria] + dTTP [cytosol] => ADP [cytosol] + dTTP [mitochondria]. MAR07834, encoded by SLC25A19. MetaNetX MNXR97658. Closed in the default model.
- ADP [mitochondria] + dCTP [cytosol] => ADP [cytosol] + dCTP [mitochondria]. MAR07845, encoded by SLC25A19. MetaNetX MNXR97668. Closed in the default model.
- ATP [mitochondria] + dCTP [cytosol] => ATP [cytosol] + dCTP [mitochondria]. MAR07846, encoded by SLC25A19. MetaNetX MNXR97669. Closed in the default model.
- 10-formyl-THF-glu(5) [mitochondria] => 10-formyl-THF-glu(5) [cytosol]. MAR07914, no gene assigned. MetaNetX MNXR94668. Closed in the default model.
- 10-formyl-THF-glu(5) [cytosol] => 10-formyl-THF-glu(5) [lysosome]. MAR07915, no gene assigned. MetaNetX MNXR94668. Closed in the default model.
- 10-formyl-THF-glu(6) [mitochondria] => 10-formyl-THF-glu(6) [cytosol]. MAR07917, no gene assigned. MetaNetX MNXR94669. Closed in the default model.
- 10-formyl-THF-glu(6) [cytosol] => 10-formyl-THF-glu(6) [lysosome]. MAR07918, no gene assigned. MetaNetX MNXR94669. Closed in the default model.
- 10-formyl-THF-glu(7) [mitochondria] => 10-formyl-THF-glu(7) [cytosol]. MAR07923, no gene assigned. MetaNetX MNXR94670.
- 10-formyl-THF-glu(7) [cytosol] => 10-formyl-THF-glu(7) [lysosome]. MAR07924, no gene assigned. MetaNetX MNXR94670.
- vitamin D2 [cytosol] <=> vitamin D2 [mitochondria]. MAR07995, no gene assigned. MetaNetX MNXR105201.
- 25-hydroxyvitamin D2 [cytosol] <=> 25-hydroxyvitamin D2 [mitochondria]. MAR07998, no gene assigned.
- (24R)-24,25-dihydroxycalciol [mitochondria] => (24R)-24,25-dihydroxycalciol [cytosol]. MAR08000, no gene assigned. Closed in the default model.
- (24R)-24,25-dihydroxycalciol [cytosol] => (24R)-24,25-dihydroxycalciol [extracellular]. MAR08007, no gene assigned. Closed in the default model.
- 24R,25-dihyoxyvitamin D2 [mitochondria] => 24R,25-dihyoxyvitamin D2 [cytosol]. MAR08001, no gene assigned.
- 24R,25-dihyoxyvitamin D2 [cytosol] => 24R,25-dihyoxyvitamin D2 [extracellular]. MAR08002, no gene assigned.
- calcidiol [cytosol] <=> calcidiol [mitochondria]. MAR08009, no gene assigned.
- L-3-amino-isobutanoate [mitochondria] => L-3-amino-isobutanoate [cytosol]. MAR08089, encoded by ABAT.
- L-3-amino-isobutanoate [cytosol] => L-3-amino-isobutanoate [extracellular]. MAR08090, no gene assigned. MetaNetX MNXR94853. Closed in the default model.
- L-3-amino-isobutanoate [extracellular] + 2 Na+ [extracellular] <=> L-3-amino-isobutanoate [cytosol] + 2 Na+ [cytosol]. 3-Amino-Isobutyrate Transport, Sodium Symport, no gene assigned. PMID 21501141, 15058382, 18195088.
- H+ [extracellular] + L-3-amino-isobutanoate [extracellular] => H+ [cytosol] + L-3-amino-isobutanoate [cytosol]. 3-Amino-Isobutyrate Transport, Proton Symport, no gene assigned. PMID 21501141, 15058382, 18195088. Closed in the default model.
- pentaglutamyl-folate(THF) [mitochondria] => pentaglutamyl-folate(THF) [cytosol]. MAR08120, no gene assigned. MetaNetX MNXR95093. Closed in the default model.
- pentaglutamyl-folate(THF) [cytosol] => pentaglutamyl-folate(THF) [lysosome]. MAR08119, no gene assigned. MetaNetX MNXR95093. Closed in the default model.
- hexaglutamyl-folate(DHF) [mitochondria] => hexaglutamyl-folate(DHF) [cytosol]. MAR08122, no gene assigned. MetaNetX MNXR95096. Closed in the default model.
- hexaglutamyl-folate(DHF) [cytosol] => hexaglutamyl-folate(DHF) [lysosome]. MAR08121, no gene assigned. MetaNetX MNXR95096. Closed in the default model.
- hexaglutamyl-folate(THF) [mitochondria] => hexaglutamyl-folate(THF) [cytosol]. MAR08124, no gene assigned. MetaNetX MNXR95105. Closed in the default model.
- hexaglutamyl-folate(THF) [cytosol] => hexaglutamyl-folate(THF) [lysosome]. MAR08123, no gene assigned. MetaNetX MNXR95105. Closed in the default model.
- heptaglutamyl-folate(DHF) [mitochondria] => heptaglutamyl-folate(DHF) [cytosol]. MAR08126, no gene assigned. MetaNetX MNXR95109.
- heptaglutamyl-folate(DHF) [cytosol] => heptaglutamyl-folate(DHF) [lysosome]. MAR08125, no gene assigned. MetaNetX MNXR95109.
- heptaglutamyl-folate(THF) [mitochondria] => heptaglutamyl-folate(THF) [cytosol]. MAR08128, no gene assigned. MetaNetX MNXR95112.
- heptaglutamyl-folate(THF) [cytosol] => heptaglutamyl-folate(THF) [lysosome]. MAR08127, no gene assigned. MetaNetX MNXR95112.
- acetaldehyde [cytosol] => acetaldehyde [mitochondria]. MAR08356, no gene assigned. MetaNetX MNXR95212. Closed in the default model.
- O2- [cytosol] => O2- [mitochondria]. MAR08411, no gene assigned. MetaNetX MNXR102089. Closed in the default model.
- lactaldehyde [cytosol] => lactaldehyde [mitochondria]. MAR08505, no gene assigned. Closed in the default model.
- (R)-S-lactoylglutathione [cytosol] <=> (R)-S-lactoylglutathione [mitochondria]. MAR08510, no gene assigned.
- indole-3-acetaldehyde [cytosol] => indole-3-acetaldehyde [mitochondria]. MAR08562, no gene assigned. Closed in the default model.
- cob(II)alamin [cytosol] => cob(II)alamin [mitochondria]. MAR08614, encoded by MMAA. MetaNetX MNXR96476.
- N-acetyl-L-aspartate [mitochondria] => N-acetyl-L-aspartate [cytosol]. MAR08627, no gene assigned. MetaNetX MNXR101807. Closed in the default model.
- 3 Na+ [cytosol] + N-acetyl-L-aspartate [cytosol] => 3 Na+ [extracellular] + N-acetyl-L-aspartate [extracellular]. Transport of N-Acetyl-L-Aspartate, no gene assigned. PMID 15836629. Closed in the default model.
- corticosterone [cytosol] => corticosterone [mitochondria]. MAR08680, no gene assigned. MetaNetX MNXR96918. Closed in the default model.
- hydroxypyruvate [cytosol] => hydroxypyruvate [mitochondria]. MAR08776, no gene assigned. Closed in the default model.
- thiocyanate [mitochondria] => thiocyanate [cytosol]. MAR08848, no gene assigned. MetaNetX MNXR104749.
- thiocyanate [cytosol] <=> thiocyanate [extracellular]. MAR06514, no gene assigned.
- itaconate [cytosol] => itaconate [mitochondria]. MAR09174, no gene assigned. Closed in the default model.
- agmatine [cytosol] => agmatine [mitochondria]. MAR09194, no gene assigned. Closed in the default model.
- glycolate [mitochondria] <=> glycolate [cytosol]. MAR09675, no gene assigned. Rhea 29450, 29447.
- glycolate [cytosol] => glycolate [peroxisome]. MAR07705, no gene assigned. MetaNetX MNXR100333. Closed in the default model.
- glycolate [cytosol] <=> glycolate [extracellular]. Diffusion of Glycolate, no gene assigned. Rhea 29450, 29447; MetaNetX MNXR100333.
- indoleacetate [mitochondria] => indoleacetate [cytosol]. MAR09676, no gene assigned. Closed in the default model.
- indoleacetate [cytosol] <=> indoleacetate [extracellular]. Transport of Indole-3-Acetate, no gene assigned.
- L-1-pyrroline-3-hydroxy-5-carboxylate [mitochondria] <=> L-1-pyrroline-3-hydroxy-5-carboxylate [cytosol]. MAR09677, no gene assigned.
- 20-COOH-LTB4 [cytosol] => 20-COOH-LTB4 [peroxisome]. MAR01135, no gene assigned. Closed in the default model.
- 5-oxo-6-trans-LTB4 [cytosol] <=> 5-oxo-6-trans-LTB4 [peroxisome]. MAR01144, no gene assigned.
- 3-oxo-10(R)-hydroxy-octadeca-(6E,8E,12Z)-trienoate [cytosol] <=> 3-oxo-10(R)-hydroxy-octadeca-(6E,8E,12Z)-trienoate [peroxisome]. MAR01172, no gene assigned.
- 5-oxo-(6E)-12-epi-LTB4 [cytosol] <=> 5-oxo-(6E)-12-epi-LTB4 [peroxisome]. MAR01188, no gene assigned.
- 3-oxo-10(S)-hydroxy-octadeca-(6E,8E,12Z)-trienoate [cytosol] <=> 3-oxo-10(S)-hydroxy-octadeca-(6E,8E,12Z)-trienoate [peroxisome]. MAR01214, no gene assigned.
- 20-COOH-10,11-dihydro-LTB4 [cytosol] <=> 20-COOH-10,11-dihydro-LTB4 [peroxisome]. MAR01242, no gene assigned.
- 10,11-dihydro-LTB4-CoA [cytosol] => 10,11-dihydro-LTB4-CoA [peroxisome]. MAR01268, no gene assigned. Closed in the default model.
- 10,11-dihydro-12-epi-LTB4 [cytosol] <=> 10,11-dihydro-12-epi-LTB4 [peroxisome]. MAR01283, no gene assigned.
- (R)-mevalonate [cytosol] <=> (R)-mevalonate [peroxisome]. MAR01443, encoded by SLC16A1. PMID 17180682. MetaNetX MNXR105406.
- estrone-2,3-quinone [cytosol] <=> estrone-2,3-quinone [peroxisome]. MAR02067, no gene assigned.
- estrone-3,4-quinone [cytosol] <=> estrone-3,4-quinone [peroxisome]. MAR02082, no gene assigned.
- 17beta-estradiol-3,4-quinone [cytosol] <=> 17beta-estradiol-3,4-quinone [peroxisome]. MAR02093, no gene assigned.
- 17beta-estradiol-2,3-quinone [cytosol] <=> 17beta-estradiol-2,3-quinone [peroxisome]. MAR02104, no gene assigned.
- (6Z,9Z,12Z,15Z,18Z)-tetracosapentaenoyl-CoA [cytosol] <=> (6Z,9Z,12Z,15Z,18Z)-tetracosapentaenoyl-CoA [peroxisome]. MAR02407, encoded by ABCD1.
- (6Z,9Z,12Z,15Z,18Z,21Z)-tetracosahexaenoyl-CoA [cytosol] <=> (6Z,9Z,12Z,15Z,18Z,21Z)-tetracosahexaenoyl-CoA [peroxisome]. MAR02509, encoded by ABCD1.
- 5-oxo-EPE [cytosol] <=> 5-oxo-EPE [peroxisome]. MAR02547, no gene assigned.
- ATP [cytosol] + H2O [cytosol] + propanoyl-CoA [cytosol] => ADP [cytosol] + H+ [cytosol] + Pi [cytosol] + propanoyl-CoA [peroxisome]. MAR03008, encoded by IDH3G or PDZD4 or ABCD1 or SLC6A8 or PNCK or DUSP9 or SSR4 or SRPK3 or BCAP31 or PLXNB3 or L1CAM. PMID 18619829. MetaNetX MNXR106312. Closed in the default model.
- propanoyl-CoA [cytosol] <=> propanoyl-CoA [peroxisome]. MAR05362, no gene assigned. MetaNetX MNXR103102.
- (13Z)-eicosenoyl-CoA [cytosol] + ATP [cytosol] + H2O [cytosol] => (13Z)-eicosenoyl-CoA [peroxisome] + ADP [cytosol] + H+ [cytosol] + Pi [cytosol]. MAR03017, encoded by IDH3G or PDZD4 or ABCD1 or SLC6A8 or PNCK or DUSP9 or SSR4 or SRPK3 or BCAP31 or PLXNB3 or L1CAM. PMID 18619829.
- tricosanoyl-CoA [cytosol] => tricosanoyl-CoA [peroxisome]. MAR03018, encoded by ABCD1. Closed in the default model.
- (15Z)-tetracosenoyl-CoA [cytosol] => (15Z)-tetracosenoyl-CoA [peroxisome]. MAR03020, encoded by ABCD1.
- 12,15,18,21-tetracosatetraenoyl-CoA [cytosol] => 12,15,18,21-tetracosatetraenoyl-CoA [peroxisome]. MAR03021, encoded by ABCD1. Closed in the default model.
- hexacosanoyl-CoA [cytosol] <=> hexacosanoyl-CoA [peroxisome]. MAR03022, encoded by ABCD1. PMID 18757502. MetaNetX MNXR124347.
- hexacosenoyl-CoA [cytosol] => hexacosenoyl-CoA [peroxisome]. MAR03023, encoded by ABCD1.
- (9Z,12Z,15Z,18Z,21Z)-tetracosapentaenoyl-CoA [cytosol] <=> (9Z,12Z,15Z,18Z,21Z)-tetracosapentaenoyl-CoA [peroxisome]. MAR03024, encoded by ABCD1.
- (9Z,12Z,15Z,18Z)-tetracosatetraenoyl-CoA [cytosol] <=> (9Z,12Z,15Z,18Z)-tetracosatetraenoyl-CoA [peroxisome]. MAR03025, encoded by ABCD1.
- AMP [peroxisome] + ATP [cytosol] => AMP [cytosol] + ATP [peroxisome]. MAR03473, encoded by SLC25A17. PMID 16756494, 9874197, 12445829, 14598172, 18406340, 9759482. MetaNetX MNXR96124.
- H2O2 [cytosol] <=> H2O2 [peroxisome]. MAR03947, no gene assigned. MetaNetX MNXR98640.
- isopentenyl-pPP [cytosol] <=> isopentenyl-pPP [peroxisome]. MAR03948, no gene assigned.
- hydroxypyruvate [cytosol] => hydroxypyruvate [peroxisome]. MAR04469, no gene assigned. MetaNetX MNXR100702. Closed in the default model.
- H2O [cytosol] <=> H2O [peroxisome]. MAR04890, no gene assigned. PMID 3888072, 4684694. Rhea 29670, 29667; MetaNetX MNXR98641.
- O2 [cytosol] <=> O2 [peroxisome]. MAR04900, no gene assigned. MetaNetX MNXR102090.
- ADP [cytosol] + ATP [peroxisome] <=> ADP [peroxisome] + ATP [cytosol]. MAR04908, encoded by NME1-NME2 or NME3 or NME4 or NME5 or NME7 or AK9 or NME6 or NME1 or NME2. PMID 1459, 18406340, 8132483, 14598172. Rhea 35002, 34999; KEGG R00124; MetaNetX MNXR96123.
- CoA [cytosol] <=> CoA [peroxisome]. MAR04915, no gene assigned. PMID 14598172. MetaNetX MNXR96815.
- CO2 [cytosol] <=> CO2 [peroxisome]. MAR04924, no gene assigned. PMID 3888072, 911815. MetaNetX MNXR96810.
- formyl-CoA [cytosol] <=> formyl-CoA [peroxisome]. MAR04945, no gene assigned. PMID 11300510, 16171773, 18288723, 3768436, 911815.
- H+ [cytosol] + Pi [cytosol] => H+ [peroxisome] + Pi [peroxisome]. MAR05344, no gene assigned. PMID 8691743. Rhea 29942, 29939; MetaNetX MNXR102871. Closed in the default model.
- PPi [cytosol] <=> PPi [peroxisome]. MAR05346, no gene assigned. PMID 3031070, 6253473. MetaNetX MNXR103112.
- Na+ [cytosol] => Na+ [peroxisome]. MAR05453, no gene assigned. MetaNetX MNXR101804. Closed in the default model.
- acylglycerone-phosphate [cytosol] <=> acylglycerone-phosphate [peroxisome]. MAR07590, no gene assigned. MetaNetX MNXR95448.
- alkyl-glycerone-3-phosphate [cytosol] <=> alkyl-glycerone-3-phosphate [peroxisome]. MAR07596, no gene assigned. MetaNetX MNXR95616.
- glyoxalate [cytosol] => glyoxalate [peroxisome]. MAR07707, no gene assigned. MetaNetX MNXR100306. Closed in the default model.
- NAD+ [peroxisome] => NAD+ [cytosol]. MAR07771, no gene assigned. MetaNetX MNXR101881. Closed in the default model.
- NADH [cytosol] => NADH [peroxisome]. MAR07775, no gene assigned. MetaNetX MNXR101881. Closed in the default model.
- NADP+ [peroxisome] => NADP+ [cytosol]. MAR07777, no gene assigned. MetaNetX MNXR101896.
- NADPH [cytosol] => NADPH [peroxisome]. MAR07779, no gene assigned. MetaNetX MNXR101894.
- ADP [cytosol] => ADP [peroxisome]. MAR07782, no gene assigned. MetaNetX MNXR95484. Closed in the default model.
- AMP [cytosol] => AMP [peroxisome]. MAR07783, no gene assigned. MetaNetX MNXR95830. Closed in the default model.
- ATP [cytosol] => ATP [peroxisome]. MAR07785, no gene assigned. MetaNetX MNXR96140. Closed in the default model.
- FADH2 [cytosol] => FADH2 [peroxisome]. MAR07788, no gene assigned. MetaNetX MNXR99212. Closed in the default model.
- FAD [cytosol] => FAD [peroxisome]. MAR07790, no gene assigned. MetaNetX MNXR99217. Closed in the default model.
- 1-piperideine-6-carboxylate [cytosol] => 1-piperideine-6-carboxylate [peroxisome]. MAR08020, no gene assigned. MetaNetX MNXR104832. Closed in the default model.
- acetaldehyde [cytosol] <=> acetaldehyde [peroxisome]. MAR08359, no gene assigned. MetaNetX MNXR95212.
- O2- [cytosol] <=> O2- [peroxisome]. MAR08414, no gene assigned. MetaNetX MNXR102089.
- hypoxanthine [cytosol] => hypoxanthine [peroxisome]. MAR08754, no gene assigned. MetaNetX MNXR100749. Closed in the default model.
- ethanol [cytosol] <=> ethanol [peroxisome]. MAR08756, no gene assigned. Rhea 35270, 35267.
- urate [peroxisome] => urate [cytosol]. MAR08860, no gene assigned. MetaNetX MNXR105145. Closed in the default model.
- NH3 [cytosol] <=> NH3 [peroxisome]. MAR08926, no gene assigned. MetaNetX MNXR101950.
- D-arginine [cytosol] <=> D-arginine [peroxisome]. MAR09181, no gene assigned.
- OAA [peroxisome] <=> OAA [cytosol]. MAR09680, no gene assigned.
- H+ [cytosol] + OAA [cytosol] => H+ [extracellular] + OAA [extracellular]. Transport of Oxaloacetate, Proton Symport, no gene assigned. PMID 10722937. MetaNetX MNXR102100. Closed in the default model.
- acetyl-CoA [cytosol] <=> acetyl-CoA [nucleus]. MAR01090, no gene assigned. MetaNetX MNXR95223.
- H+ [cytosol] <=> H+ [nucleus]. MAR01095, no gene assigned. Rhea 34982, 34979.
- deamido-NAD [cytosol] <=> deamido-NAD [nucleus]. MAR04274, no gene assigned. MetaNetX MNXR97625.
- NH3 [cytosol] => NH3 [nucleus]. MAR04277, no gene assigned. MetaNetX MNXR101950. Closed in the default model.
- CMP-N-acetylneuraminate [cytosol] <=> CMP-N-acetylneuraminate [nucleus]. MAR04535, encoded by SLC35A1. MetaNetX MNXR96802.
- H2O [cytosol] <=> H2O [nucleus]. MAR04893, no gene assigned. Rhea 29670, 29667; MetaNetX MNXR98641.
- O2 [cytosol] => O2 [nucleus]. MAR04904, no gene assigned. Closed in the default model.
- CoA [cytosol] <=> CoA [nucleus]. MAR04916, no gene assigned. PMID 14598172.
- PPi [cytosol] <=> PPi [nucleus]. MAR05422, no gene assigned. MetaNetX MNXR103112.
- CTP [cytosol] <=> CTP [nucleus]. MAR05423, no gene assigned. MetaNetX MNXR96946.
- thioredoxin [cytosol] <=> thioredoxin [nucleus]. MAR06617, no gene assigned.
- oxidized thioredoxin [cytosol] <=> oxidized thioredoxin [nucleus]. MAR06619, no gene assigned.
- 5-pp-inspP5 [cytosol] => 5-pp-inspP5 [nucleus]. MAR07653, no gene assigned. MetaNetX MNXR103117. Closed in the default model.
- biocytin [cytosol] <=> biocytin [nucleus]. MAR07664, no gene assigned. MetaNetX MNXR96263.
- AMP [cytosol] => AMP [nucleus]. MAR07712, no gene assigned. Closed in the default model.
- H2O2 [cytosol] <=> H2O2 [nucleus]. MAR07763, no gene assigned. MetaNetX MNXR98640.
- Pi [cytosol] <=> Pi [nucleus]. MAR07764, no gene assigned. Rhea 32826, 32823; MetaNetX MNXR102871.
- SAM [cytosol] <=> SAM [nucleus]. MAR07765, no gene assigned. MetaNetX MNXR95809.
- SAH [cytosol] <=> SAH [nucleus]. MAR07767, no gene assigned. MetaNetX MNXR95626.
- NAD+ [cytosol] <=> NAD+ [nucleus]. MAR07773, no gene assigned. MetaNetX MNXR101900.
- ATP [cytosol] <=> ATP [nucleus]. MAR07786, no gene assigned. MetaNetX MNXR96140.
- GTP [cytosol] <=> GTP [nucleus]. MAR07792, no gene assigned. MetaNetX MNXR100462.
- ITP [cytosol] => ITP [nucleus]. MAR07795, no gene assigned. MetaNetX MNXR100893. Closed in the default model.
- UTP [cytosol] <=> UTP [nucleus]. MAR07796, encoded by (NUP160 and NUP133 and NUP37 and NUP98 and NUP107 and NUP43 and NUP85) or NUP50 or NUP188 or NUP93 or NUP88 or NUP155 or NUP153 or NUP214 or NUP210 or NUP42 or NUP54 or NUP58 or NUP210L or RANBP2 or NUP205 or NUP35 or NUP62CL or NUP62 or LENG9.
- dITP [cytosol] => dITP [nucleus]. MAR07855, no gene assigned. MetaNetX MNXR97482. Closed in the default model.
- dTTP [cytosol] => dTTP [nucleus]. MAR07857, no gene assigned. MetaNetX MNXR97810. Closed in the default model.
- dCTP [cytosol] <=> dCTP [nucleus]. MAR07860, no gene assigned. MetaNetX MNXR97205.
- dIDP [cytosol] => dIDP [nucleus]. MAR07877, no gene assigned. MetaNetX MNXR97458. Closed in the default model.
- [protein]-L-lysine [cytosol] => [protein]-L-lysine [nucleus]. MAR08024, no gene assigned. MetaNetX MNXR102489. Closed in the default model.
- [protein]-N6,N6,N6-trimethyl-L-lysine [nucleus] => [protein]-N6,N6,N6-trimethyl-L-lysine [endoplasmic reticulum]. MAR08028, no gene assigned. MetaNetX MNXR102039.
- cGMP [cytosol] => cGMP [nucleus]. MAR08082, no gene assigned. MetaNetX MNXR94849. Closed in the default model.
- O2- [cytosol] <=> O2- [nucleus]. MAR08412, no gene assigned. MetaNetX MNXR102089.
- DNA [cytosol] <=> DNA [nucleus]. MAR08639, encoded by NUP160 and TPR and NDC1 and NUP133 and NUP37 and SEH1L and NUP50 and AAAS and NUP188 and RAE1 and NUP93 and NUP88 and NUP98 and NUP107 and NUP155 and GLE1 and NUP43 and NUP153 and NUP85 and NUP214 and NUP210 and NUP42 and NUP54 and NUP58 and RANBP2 and AHCTF1 and NUP205 and SEC13 and DDX19B and NUP35 and POM121 and NUP62.
- nicotinamide D-ribonucleotide [cytosol] <=> nicotinamide D-ribonucleotide [nucleus]. MAR08789, no gene assigned. MetaNetX MNXR101972.
- phosphatidylinositol-4,5-bisphosphate [cytosol] <=> phosphatidylinositol-4,5-bisphosphate [nucleus]. MAR08837, no gene assigned. MetaNetX MNXR102332.
- 1-phosphatidyl-1D-myo-inositol-4-phosphate [cytosol] => 1-phosphatidyl-1D-myo-inositol-4-phosphate [nucleus]. MAR08838, no gene assigned. MetaNetX MNXR102334. Closed in the default model.
- 1D-myo-inositol-1,3,4,5,6-pentakisphosphate [cytosol] <=> 1D-myo-inositol-1,3,4,5,6-pentakisphosphate [nucleus]. MAR08839, no gene assigned. MetaNetX MNXR101557.
- 1D-myo-inositol-1,3,4,6-tetrakisphosphate [cytosol] <=> 1D-myo-inositol-1,3,4,6-tetrakisphosphate [nucleus]. MAR08840, no gene assigned. MetaNetX MNXR101559.
- 1D-myo-inositol-1,4-bisphosphate [cytosol] <=> 1D-myo-inositol-1,4-bisphosphate [nucleus]. MAR08841, no gene assigned. MetaNetX MNXR101569.
- inositol-1-phosphate [cytosol] <=> inositol-1-phosphate [nucleus]. MAR08842, no gene assigned.
- myo-inositol-hexakisphosphate [cytosol] => myo-inositol-hexakisphosphate [nucleus]. MAR08843, no gene assigned. MetaNetX MNXR101585. Closed in the default model.
- 1D-myo-inositol-bisdiphosphate-tetrakisphosphate [cytosol] => 1D-myo-inositol-bisdiphosphate-tetrakisphosphate [nucleus]. MAR08844, no gene assigned. MetaNetX MNXR101585. Closed in the default model.
- triphosphate [cytosol] <=> triphosphate [nucleus]. MAR08845, no gene assigned. MetaNetX MNXR103133.
- IDP [cytosol] => IDP [nucleus]. MAR08909, no gene assigned. MetaNetX MNXR100809. Closed in the default model.
- tetrahydrobiopterin [nucleus] <=> tetrahydrobiopterin [cytosol]. MAR09673, no gene assigned.
- tetrahydrobiopterin [cytosol] <=> tetrahydrobiopterin [extracellular]. Transport of 5,6,7,8-Tetrahydrobiopterin, no gene assigned. PMID 24870542.
- 1,2-diacylglycerol-LD-TAG pool [nucleus] => 1,2-diacylglycerol-LD-TAG pool [cytosol]. MAR09674, no gene assigned.
- 1,2-diacylglycerol-LD-TAG pool [extracellular] <=> 1,2-diacylglycerol-LD-TAG pool [cytosol]. Diacylglycerol Transport (EC 2.7.1.107), no gene assigned. MetaNetX MNXR97133.
- D-galactosyl-N-acylsphingosine [cytosol] <=> D-galactosyl-N-acylsphingosine [lysosome]. MAR00791, no gene assigned. MetaNetX MNXR100012.
- SM pool [cytosol] <=> SM pool [lysosome]. MAR00796, no gene assigned. MetaNetX MNXR104488.
- SM pool [lysosome] => SM pool [endoplasmic reticulum]. MAR05249, no gene assigned. Closed in the default model.
- sphingosine [cytosol] <=> sphingosine [lysosome]. MAR00798, no gene assigned. MetaNetX MNXR104484.
- globotriaosylceramide [cytosol] => globotriaosylceramide [lysosome]. MAR00802, no gene assigned. MetaNetX MNXR100012. Closed in the default model.
- GM1 [cytosol] => GM1 [lysosome]. MAR00831, no gene assigned. Closed in the default model.
- psychosine [cytosol] => psychosine [lysosome]. MAR00913, no gene assigned. Closed in the default model.